One subsystem of KBase model GCF_000009345.1, a genome-scale metabolic model of Yersinia enterocolitica subsp. enterocolitica 8081: 4 reactions and 4 genes.
The model file names no subsystems; reactions are grouped by the subsystem or pathway that their identifiers have in BiGG, VMH, KEGG or MetaCyc, so a group may be only a fragment of its pathway.

1. AMP,sulfite:thioredoxin-disulfide oxidoreductase(adenosine-5'-phosphosulfate-forming), EC 1.8.4.10
   APS + trdrd → AMP + H+ + Sulfite + trdox  (cytosol)
   Genes: YE0757

2. thiosulfate:cyanide sulfurtranserase, EC 2.8.1.1
   HCN + H2S2O3 ⇌ H+ + Sulfite + Thiocyanate  (cytosol)
   Genes: YE3989

3. hydrogen-sulfide:NADP+ oxidoreductase, EC 1.8.1.2, 1.8.2.2
   3 H2O + 3 NADP + H2S ⇌ 3 NADPH + 3 H+ + Sulfite  (cytosol)
   Genes: YE0756 and YE0755

4. adenosine 3',5'-bisphosphate,sulfite:oxidized-thioredoxin oxidoreductase (3'-phosphoadenosine-5'-phosphosulfate -forming), EC 1.8.4.8
   3-phosphoadenylylsulfate + trdrd → Adenosine 3-5-bisphosphate + H+ + Sulfite + trdox  (cytosol)
   Genes: YE0757

Subsystem: Sulfur metabolism